# Pinene, camphor and geraniol degradation - Escherichia coli O44:H18 042 (EAEC)
KEGG pathway elo00907
Organism: Escherichia coli O44:H18 042 (EAEC) (Prokaryotes > Bacteria > Enterobacteria > Escherichia)
The steps and any description are KEGG's general ones. This genome's genes are matched to them by orthology.
Class: Metabolism > Metabolism of terpenoids and polyketides

[Reactions]
Geraniol => Geranial. Geraniol + NADP+ <=> Geranial + NADPH + H+ (R03581, EC 1.1.1.183). Catalysed by alcohol/geraniol dehydrogenase (NADP+): EC042_4739.
7-Methyl-3-oxo-6-octenoyl-CoA => 5-Methylhex-4-enoyl-CoA. 7-Methyl-3-oxo-6-octenoyl-CoA + CoA <=> 5-Methylhex-4-enoyl-CoA + Acetyl-CoA (R08091, EC 2.3.1.16). Catalysed by acetyl-CoA acyltransferase: fadI (EC042_2582), fadA (EC042_4223).
(2E)-5-Methylhexa-2,4-dienoyl-CoA => 3-Hydroxy-5-methylhex-4-enoyl-CoA. (2E)-5-Methylhexa-2,4-dienoyl-CoA + H2O <=> 3-Hydroxy-5-methylhex-4-enoyl-CoA (R08093, EC 4.2.1.17). Catalysed by 3-hydroxyacyl-CoA dehydrogenase / enoyl-CoA hydratase / 3-hydroxybutyryl-CoA epimerase: fadJ (EC042_2581); 3-hydroxyacyl-CoA dehydrogenase / enoyl-CoA hydratase / 3-hydroxybutyryl-CoA epimerase / enoyl-CoA isomerase: fadB (EC042_4224).
3-Hydroxy-5-methylhex-4-enoyl-CoA => 5-Methyl-3-oxo-4-hexenoyl-CoA. 3-Hydroxy-5-methylhex-4-enoyl-CoA + NAD+ <=> 5-Methyl-3-oxo-4-hexenoyl-CoA + NADH + H+ (R08094, EC 1.1.1.35). Catalysed by 3-hydroxyacyl-CoA dehydrogenase / enoyl-CoA hydratase / 3-hydroxybutyryl-CoA epimerase: fadJ; 3-hydroxyacyl-CoA dehydrogenase / enoyl-CoA hydratase / 3-hydroxybutyryl-CoA epimerase / enoyl-CoA isomerase: fadB.
5-Methyl-3-oxo-4-hexenoyl-CoA => 3-Methylcrotonyl-CoA. 5-Methyl-3-oxo-4-hexenoyl-CoA + CoA <=> 3-Methylcrotonyl-CoA + Acetyl-CoA (R08095, EC 2.3.1.16). Catalysed by acetyl-CoA acyltransferase: fadI, fadA.
cis-2-Methyl-5-isopropylhexa-2,5-dienoyl-CoA => 3-Hydroxy-2,6-dimethyl-5-methylene-heptanoyl-CoA. cis-2-Methyl-5-isopropylhexa-2,5-dienoyl-CoA + H2O <=> 3-Hydroxy-2,6-dimethyl-5-methylene-heptanoyl-CoA (R06411, EC 4.2.1.17). Catalysed by 3-hydroxyacyl-CoA dehydrogenase / enoyl-CoA hydratase / 3-hydroxybutyryl-CoA epimerase: fadJ; 3-hydroxyacyl-CoA dehydrogenase / enoyl-CoA hydratase / 3-hydroxybutyryl-CoA epimerase / enoyl-CoA isomerase: fadB.
trans-2-Methyl-5-isopropylhexa-2,5-dienoyl-CoA => 3-Hydroxy-2,6-dimethyl-5-methylene-heptanoyl-CoA. trans-2-Methyl-5-isopropylhexa-2,5-dienoyl-CoA + H2O <=> 3-Hydroxy-2,6-dimethyl-5-methylene-heptanoyl-CoA (R06412, EC 4.2.1.17). Catalysed by 3-hydroxyacyl-CoA dehydrogenase / enoyl-CoA hydratase / 3-hydroxybutyryl-CoA epimerase: fadJ; 3-hydroxyacyl-CoA dehydrogenase / enoyl-CoA hydratase / 3-hydroxybutyryl-CoA epimerase / enoyl-CoA isomerase: fadB.
Nerol => cis-Citral. Nerol + NADP+ <=> cis-Citral + NADPH + H+ (R08083, EC 1.1.1.183). Catalysed by alcohol/geraniol dehydrogenase (NADP+): EC042_4739.
